KERATAN SULFATE METABOLISM in an organism or community that the file does not name
Subsystem of reduced_model_S13 (LewisLabUCSD/iCHO3K), a genome-scale metabolic model of an organism or community that the file does not name. It holds 75 reactions and 12 genes.

1. alpha-fucosidase, lysosomal
   h2o + keratan sulfate i -> l-fucose + keratan sulfate i, degradation product 1  (lysosome)
   Genes: Fuca1

2. glycosylasparaginase, lysosomal
   h2o + keratan sulfate i, degradation product 1 -> protein-linked asparagine residue (n-glycosylation site) + keratan sulfate i, degradation product 2  (lysosome)
   Genes: Aga

3. endo-beta-N-acetylglucosaminidase, lysosomal
   h2o + keratan sulfate i, degradation product 2 -> n-acetyl-d-glucosamine + keratan sulfate i, degradation product 3  (lysosome)

4. sialidase, lysosomal
   h2o + keratan sulfate i, degradation product 3 -> n-acetylneuraminate + keratan sulfate i, degradation product 4  (lysosome)
   Genes: Ctsa and Glb1 and Galns and Neu1

5. galactose-6-sulfate sulfatase, lysosomal
   h2o + keratan sulfate i, degradation product 4 -> H+ + sulfate + keratan sulfate i, degradation product 5  (lysosome)
   Genes: Ctsa and Glb1 and Galns and Neu1

6. beta-galactosidase, lysosomal
   2 h2o + keratan sulfate i, degradation product 5 -> 2 d-galactose + keratan sulfate i, degradation product 6  (lysosome)
   Genes: (Ctsa and Glb1 and Galns and Neu1) or (Ctsa and Glb1)

7. Beta-N-Acetylhexosaminidase A, Lysosomal
   3 h2o + keratan sulfate i, degradation product 6 -> 2 n-acetyl-d-glucosamine + H+ + sulfate + keratan sulfate i, degradation product 8  (lysosome)
   Genes: Hexa or (Hexa and LOC100756663 and LOC100756951 and LOC100766960)

8. beta-galactosidase, lysosomal
   h2o + keratan sulfate i, degradation product 8 -> d-galactose + keratan sulfate i, degradation product 9  (lysosome)
   Genes: (Ctsa and Glb1 and Galns and Neu1) or (Ctsa and Glb1)

9. Beta-N-Acetylhexosaminidase A, Lysosomal
   2 h2o + keratan sulfate i, degradation product 9 -> n-acetyl-d-glucosamine + H+ + keratan sulfate i, degradation product 11 + sulfate  (lysosome)
   Genes: Hexa or (Hexa and LOC100756663 and LOC100756951 and LOC100766960)

10. beta-galactosidase, lysosomal
   h2o + keratan sulfate i, degradation product 11 -> d-galactose + keratan sulfate i, degradation product 12  (lysosome)
   Genes: (Ctsa and Glb1 and Galns and Neu1) or (Ctsa and Glb1)

11. Beta-N-Acetylhexosaminidase A, Lysosomal
   2 h2o + keratan sulfate i, degradation product 12 -> n-acetyl-d-glucosamine + H+ + sulfate + keratan sulfate i, degradation product 14  (lysosome)
   Genes: Hexa or (Hexa and LOC100756663 and LOC100756951 and LOC100766960)

12. beta-galactosidase, lysosomal
   h2o + keratan sulfate i, degradation product 14 -> d-galactose + keratan sulfate i, degradation product 15  (lysosome)
   Genes: (Ctsa and Glb1 and Galns and Neu1) or (Ctsa and Glb1)

13. Beta-N-Acetylhexosaminidase A, Lysosomal
   2 h2o + keratan sulfate i, degradation product 15 -> n-acetyl-d-glucosamine + H+ + sulfate + keratan sulfate i, degradation product 17  (lysosome)
   Genes: Hexa or (Hexa and LOC100756663 and LOC100756951 and LOC100766960)

14. beta-galactosidase, lysosomal
   h2o + keratan sulfate i, degradation product 17 -> d-galactose + keratan sulfate i, degradation product 18  (lysosome)
   Genes: (Ctsa and Glb1 and Galns and Neu1) or (Ctsa and Glb1)

15. Beta-N-Acetylhexosaminidase A, Lysosomal
   2 h2o + keratan sulfate i, degradation product 18 -> n-acetyl-d-glucosamine + H+ + sulfate + keratan sulfate i, degradation product 20  (lysosome)
   Genes: Hexa or (Hexa and LOC100756663 and LOC100756951 and LOC100766960)

16. beta-galactosidase, lysosomal
   h2o + keratan sulfate i, degradation product 20 -> d-galactose + keratan sulfate i, degradation product 21  (lysosome)
   Genes: (Ctsa and Glb1 and Galns and Neu1) or (Ctsa and Glb1)

17. Beta-N-Acetylhexosaminidase A, Lysosomal
   2 h2o + keratan sulfate i, degradation product 21 -> n-acetyl-d-glucosamine + H+ + sulfate + keratan sulfate i, degradation product 23  (lysosome)
   Genes: Hexa or (Hexa and LOC100756663 and LOC100756951 and LOC100766960)

18. beta-galactosidase, lysosomal
   h2o + keratan sulfate i, degradation product 23 -> d-galactose + keratan sulfate i, degradation product 24  (lysosome)
   Genes: (Ctsa and Glb1 and Galns and Neu1) or (Ctsa and Glb1)

19. Beta-N-Acetylhexosaminidase A, Lysosomal
   2 h2o + keratan sulfate i, degradation product 24 -> n-acetyl-d-glucosamine + H+ + sulfate + keratan sulfate i, degradation product 26  (lysosome)
   Genes: Hexa or (Hexa and LOC100756663 and LOC100756951 and LOC100766960)

20. beta-galactosidase, lysosomal
   h2o + keratan sulfate i, degradation product 26 -> d-galactose + keratan sulfate i, degradation product 27  (lysosome)
   Genes: (Ctsa and Glb1 and Galns and Neu1) or (Ctsa and Glb1)

21. Beta-N-Acetylhexosaminidase A, Lysosomal
   2 h2o + keratan sulfate i, degradation product 27 -> n-acetyl-d-glucosamine + H+ + sulfate + keratan sulfate i, degradation product 29  (lysosome)
   Genes: Hexa or (Hexa and LOC100756663 and LOC100756951 and LOC100766960)

22. beta-galactosidase, lysosomal
   h2o + keratan sulfate i, degradation product 29 -> d-galactose + keratan sulfate i, degradation product 30  (lysosome)
   Genes: (Ctsa and Glb1 and Galns and Neu1) or (Ctsa and Glb1)

23. Beta-N-Acetylhexosaminidase A, Lysosomal
   2 h2o + keratan sulfate i, degradation product 30 -> n-acetyl-d-glucosamine + H+ + sulfate + keratan sulfate i, degradation product 32  (lysosome)
   Genes: Hexa or (Hexa and LOC100756663 and LOC100756951 and LOC100766960)

24. beta-galactosidase, lysosomal
   h2o + keratan sulfate i, degradation product 32 -> d-galactose + keratan sulfate i, degradation product 33  (lysosome)
   Genes: (Ctsa and Glb1 and Galns and Neu1) or (Ctsa and Glb1)

25. Beta-N-Acetylhexosaminidase A, Lysosomal
   2 h2o + keratan sulfate i, degradation product 33 -> n-acetyl-d-glucosamine + H+ + sulfate + keratan sulfate i, degradation product 35  (lysosome)
   Genes: Hexa or (Hexa and LOC100756663 and LOC100756951 and LOC100766960)

26. beta-galactosidase, lysosomal
   h2o + keratan sulfate i, degradation product 35 -> d-galactose + keratan sulfate i, degradation product 36  (lysosome)
   Genes: (Ctsa and Glb1 and Galns and Neu1) or (Ctsa and Glb1)

27. Beta-N-Acetylhexosaminidase A, Lysosomal
   2 h2o + keratan sulfate i, degradation product 36 -> n-acetyl-d-glucosamine + H+ + sulfate + keratan sulfate i, degradation product 38  (lysosome)
   Genes: Hexa or (Hexa and LOC100756663 and LOC100756951 and LOC100766960)

28. beta-galactosidase, lysosomal
   h2o + keratan sulfate i, degradation product 38 -> d-galactose + keratan sulfate i, degradation product 39  (lysosome)
   Genes: (Ctsa and Glb1 and Galns and Neu1) or (Ctsa and Glb1)

29. beta-N-acetylhexosaminidase, lysosomal
   h2o + keratan sulfate i, degradation product 39 -> n-acetyl-d-glucosamine + keratan sulfate i, degradation product 40  (lysosome)
   Genes: (Hexa and (LOC100756663 or LOC100756951 or LOC100766960)) or Hexa or LOC100756663 or LOC100756951 or LOC100766960

30. beta-galactosidase, lysosomal
   h2o + keratan sulfate i, degradation product 40 -> d-galactose + keratan sulfate i, degradation product 41  (lysosome)
   Genes: (Ctsa and Glb1 and Galns and Neu1) or (Ctsa and Glb1)

31. beta-N-acetylhexosaminidase, lysosomal
   h2o + keratan sulfate i, degradation product 41 -> n-acetyl-d-glucosamine + (alpha-d-mannosyl)2-beta-d-mannosyl-n-acetylglucosamine  (lysosome)
   Genes: (Hexa and (LOC100756663 or LOC100756951 or LOC100766960)) or Hexa or LOC100756663 or LOC100756951 or LOC100766960

32. galactose-6-sulfate sulfatase, lysosomal
   h2o + keratan sulfate ii (core 2-linked), degradation product 1 <-> H+ + sulfate + keratan sulfate ii (core 2-linked), degradation product 2  (lysosome)
   Genes: Ctsa and Glb1 and Galns and Neu1

33. beta-galactosidase, lysosomal
   2 h2o + keratan sulfate ii (core 2-linked), degradation product 2 -> 2 d-galactose + keratan sulfate ii (core 2-linked), degradation product 3  (lysosome)
   Genes: (Ctsa and Glb1 and Galns and Neu1) or (Ctsa and Glb1)

34. Beta-N-Acetylhexosaminidase A, Lysosomal
   2 h2o + keratan sulfate ii (core 2-linked), degradation product 3 -> n-acetyl-d-glucosamine + H+ + sulfate + keratan sulfate ii (core 2-linked), degradation product 5  (lysosome)
   Genes: Hexa or (Hexa and LOC100756663 and LOC100756951 and LOC100766960)

35. beta-galactosidase, lysosomal
   h2o + keratan sulfate ii (core 2-linked), degradation product 5 -> d-galactose + keratan sulfate ii (core 2-linked), degradation product 6  (lysosome)
   Genes: (Ctsa and Glb1 and Galns and Neu1) or (Ctsa and Glb1)

36. Beta-N-Acetylhexosaminidase A, Lysosomal
   2 h2o + keratan sulfate ii (core 2-linked), degradation product 6 -> n-acetyl-d-glucosamine + H+ + sulfate + keratan sulfate ii (core 2-linked), degradation product 8  (lysosome)
   Genes: Hexa or (Hexa and LOC100756663 and LOC100756951 and LOC100766960)

37. beta-galactosidase, lysosomal
   h2o + keratan sulfate ii (core 2-linked), degradation product 8 -> d-galactose + keratan sulfate ii (core 2-linked), degradation product 9  (lysosome)
   Genes: (Ctsa and Glb1 and Galns and Neu1) or (Ctsa and Glb1)

38. beta-N-acetylhexosaminidase, lysosomal
   h2o + keratan sulfate ii (core 2-linked), degradation product 9 -> n-acetyl-d-glucosamine + f1alpha  (lysosome)
   Genes: (Hexa and (LOC100756663 or LOC100756951 or LOC100766960)) or Hexa or LOC100756663 or LOC100756951 or LOC100766960

39. beta-galactosidase, lysosomal
   h2o + f1alpha -> d-galactose + core6 g  (lysosome)
   Genes: (Ctsa and Glb1 and Galns and Neu1) or (Ctsa and Glb1)

40. N-acetylglucosaminidase, lysosomal
   h2o + core6 g -> n-acetyl-d-glucosamine + tn antigen g  (lysosome)

41. Alpha-N-Acetylgalactosaminidase
   H+ + tn antigen g + udp c9h11n2o12p2 -> protein-linked serine residue (glycosaminoglycan attachment site) + udp-n-acetyl-d-galactosamine  (lysosome)
   Genes: Naga

42. N-acetylgalactosaminidase, alpha-
   H+ + tn antigen g + udp c9h11n2o12p2 -> udp-n-acetyl-d-galactosamine + protein-linked serine or threonine residue (o-glycosylation site)  (lysosome)
   Genes: Naga

43. N-acetylglucosamine-6-sulfatase, lysosomal
   h2o + keratan sulfate ii (core 2-linked), degradation product 3 <-> H+ + sulfate + keratan sulfate ii (core 2-linked), degradation product 4  (lysosome)
   Genes: Gns

44. beta-N-acetylhexosaminidase, lysosomal
   h2o + keratan sulfate ii (core 2-linked), degradation product 4 -> n-acetyl-d-glucosamine + keratan sulfate ii (core 2-linked), degradation product 5  (lysosome)
   Genes: (Hexa and (LOC100756663 or LOC100756951 or LOC100766960)) or Hexa or LOC100756663 or LOC100756951 or LOC100766960

45. N-acetylglucosamine-6-sulfatase, lysosomal
   h2o + keratan sulfate ii (core 2-linked), degradation product 6 <-> H+ + sulfate + keratan sulfate ii (core 2-linked), degradation product 7  (lysosome)
   Genes: Gns

46. beta-N-acetylhexosaminidase, lysosomal
   h2o + keratan sulfate ii (core 2-linked), degradation product 7 -> n-acetyl-d-glucosamine + keratan sulfate ii (core 2-linked), degradation product 8  (lysosome)
   Genes: (Hexa and (LOC100756663 or LOC100756951 or LOC100766960)) or Hexa or LOC100756663 or LOC100756951 or LOC100766960

47. galactose-6-sulfate sulfatase, lysosomal
   h2o + keratan sulfate ii (core 4-linked), degradation product 1 <-> H+ + sulfate + keratan sulfate ii (core 4-linked), degradation product 2  (lysosome)
   Genes: Ctsa and Glb1 and Galns and Neu1

48. beta-galactosidase, lysosomal
   2 h2o + keratan sulfate ii (core 4-linked), degradation product 2 -> 2 d-galactose + keratan sulfate ii (core 4-linked), degradation product 3  (lysosome)
   Genes: (Ctsa and Glb1 and Galns and Neu1) or (Ctsa and Glb1)

49. Beta-N-Acetylhexosaminidase A, Lysosomal
   3 h2o + keratan sulfate ii (core 4-linked), degradation product 3 -> 2 n-acetyl-d-glucosamine + H+ + sulfate + keratan sulfate ii (core 2-linked), degradation product 5  (lysosome)
   Genes: Hexa or (Hexa and LOC100756663 and LOC100756951 and LOC100766960)

50. N-acetylglucosamine-6-sulfatase, lysosomal
   h2o + keratan sulfate ii (core 4-linked), degradation product 3 <-> H+ + sulfate + keratan sulfate ii (core 4-linked), degradation product 4  (lysosome)
   Genes: Gns

51. beta-N-acetylhexosaminidase, lysosomal
   2 h2o + keratan sulfate ii (core 4-linked), degradation product 4 -> 2 n-acetyl-d-glucosamine + keratan sulfate ii (core 2-linked), degradation product 5  (lysosome)
   Genes: (Hexa and (LOC100756663 or LOC100756951 or LOC100766960)) or Hexa or LOC100756663 or LOC100756951 or LOC100766960

52. N-acetylglucosamine-6-sulfatase, lysosomal
   h2o + keratan sulfate i, degradation product 36 -> H+ + sulfate + keratan sulfate i, degradation product 37  (lysosome)
   Genes: Gns

53. beta-N-acetylhexosaminidase, lysosomal
   h2o + keratan sulfate i, degradation product 37 -> n-acetyl-d-glucosamine + keratan sulfate i, degradation product 38  (lysosome)
   Genes: (Hexa and (LOC100756663 or LOC100756951 or LOC100766960)) or Hexa or LOC100756663 or LOC100756951 or LOC100766960

54. N-acetylglucosamine-6-sulfatase, lysosomal
   h2o + keratan sulfate i, degradation product 33 -> H+ + sulfate + keratan sulfate i, degradation product 34  (lysosome)
   Genes: Gns

55. beta-N-acetylhexosaminidase, lysosomal
   h2o + keratan sulfate i, degradation product 34 -> n-acetyl-d-glucosamine + keratan sulfate i, degradation product 35  (lysosome)
   Genes: (Hexa and (LOC100756663 or LOC100756951 or LOC100766960)) or Hexa or LOC100756663 or LOC100756951 or LOC100766960

56. N-acetylglucosamine-6-sulfatase, lysosomal
   h2o + keratan sulfate i, degradation product 30 -> H+ + sulfate + keratan sulfate i, degradation product 31  (lysosome)
   Genes: Gns

57. beta-N-acetylhexosaminidase, lysosomal
   h2o + keratan sulfate i, degradation product 31 -> n-acetyl-d-glucosamine + keratan sulfate i, degradation product 32  (lysosome)
   Genes: (Hexa and (LOC100756663 or LOC100756951 or LOC100766960)) or Hexa or LOC100756663 or LOC100756951 or LOC100766960

58. N-acetylglucosamine-6-sulfatase, lysosomal
   h2o + keratan sulfate i, degradation product 27 -> H+ + sulfate + keratan sulfate i, degradation product 28  (lysosome)
   Genes: Gns

59. beta-N-acetylhexosaminidase, lysosomal
   h2o + keratan sulfate i, degradation product 28 -> n-acetyl-d-glucosamine + keratan sulfate i, degradation product 29  (lysosome)
   Genes: (Hexa and (LOC100756663 or LOC100756951 or LOC100766960)) or Hexa or LOC100756663 or LOC100756951 or LOC100766960

60. N-acetylglucosamine-6-sulfatase, lysosomal
   h2o + keratan sulfate i, degradation product 24 -> H+ + sulfate + keratan sulfate i, degradation product 25  (lysosome)
   Genes: Gns

61. beta-N-acetylhexosaminidase, lysosomal
   h2o + keratan sulfate i, degradation product 25 -> n-acetyl-d-glucosamine + keratan sulfate i, degradation product 26  (lysosome)
   Genes: (Hexa and (LOC100756663 or LOC100756951 or LOC100766960)) or Hexa or LOC100756663 or LOC100756951 or LOC100766960

62. N-acetylglucosamine-6-sulfatase, lysosomal
   h2o + keratan sulfate i, degradation product 21 -> H+ + sulfate + keratan sulfate i, degradation product 22  (lysosome)
   Genes: Gns

63. beta-N-acetylhexosaminidase, lysosomal
   h2o + keratan sulfate i, degradation product 22 -> n-acetyl-d-glucosamine + keratan sulfate i, degradation product 23  (lysosome)
   Genes: (Hexa and (LOC100756663 or LOC100756951 or LOC100766960)) or Hexa or LOC100756663 or LOC100756951 or LOC100766960

64. N-acetylglucosamine-6-sulfatase, lysosomal
   h2o + keratan sulfate i, degradation product 18 -> H+ + sulfate + keratan sulfate i, degradation product 19  (lysosome)
   Genes: Gns

65. beta-N-acetylhexosaminidase, lysosomal
   h2o + keratan sulfate i, degradation product 19 -> n-acetyl-d-glucosamine + keratan sulfate i, degradation product 20  (lysosome)
   Genes: (Hexa and (LOC100756663 or LOC100756951 or LOC100766960)) or Hexa or LOC100756663 or LOC100756951 or LOC100766960

66. N-acetylglucosamine-6-sulfatase, lysosomal
   h2o + keratan sulfate i, degradation product 15 -> H+ + sulfate + keratan sulfate i, degradation product 16  (lysosome)
   Genes: Gns

67. beta-N-acetylhexosaminidase, lysosomal
   h2o + keratan sulfate i, degradation product 16 -> n-acetyl-d-glucosamine + keratan sulfate i, degradation product 17  (lysosome)
   Genes: (Hexa and (LOC100756663 or LOC100756951 or LOC100766960)) or Hexa or LOC100756663 or LOC100756951 or LOC100766960

68. N-acetylglucosamine-6-sulfatase, lysosomal
   h2o + keratan sulfate i, degradation product 12 -> H+ + sulfate + keratan sulfate i, degradation product 13  (lysosome)
   Genes: Gns

69. beta-N-acetylhexosaminidase, lysosomal
   h2o + keratan sulfate i, degradation product 13 -> n-acetyl-d-glucosamine + keratan sulfate i, degradation product 14  (lysosome)
   Genes: (Hexa and (LOC100756663 or LOC100756951 or LOC100766960)) or Hexa or LOC100756663 or LOC100756951 or LOC100766960

70. N-acetylglucosamine-6-sulfatase, lysosomal
   h2o + keratan sulfate i, degradation product 9 -> H+ + sulfate + keratan sulfate i, degradation product 10  (lysosome)
   Genes: Gns

71. beta-N-acetylhexosaminidase, lysosomal
   h2o + keratan sulfate i, degradation product 10 -> n-acetyl-d-glucosamine + keratan sulfate i, degradation product 11  (lysosome)
   Genes: (Hexa and (LOC100756663 or LOC100756951 or LOC100766960)) or Hexa or LOC100756663 or LOC100756951 or LOC100766960

72. N-acetylglucosamine-6-sulfatase, lysosomal
   h2o + keratan sulfate i, degradation product 6 -> H+ + sulfate + keratan sulfate i, degradation product 7  (lysosome)
   Genes: Gns

73. beta-N-acetylhexosaminidase, lysosomal
   2 h2o + keratan sulfate i, degradation product 7 -> 2 n-acetyl-d-glucosamine + keratan sulfate i, degradation product 8  (lysosome)
   Genes: (Hexa and (LOC100756663 or LOC100756951 or LOC100766960)) or Hexa or LOC100756663 or LOC100756951 or LOC100766960

74. sialidase, lysosomal
   h2o + keratan sulfate ii (core 2-linked) -> n-acetylneuraminate + keratan sulfate ii (core 2-linked), degradation product 1  (lysosome)
   Genes: Ctsa and Glb1 and Galns and Neu1

75. sialidase, lysosomal
   h2o + keratan sulfate ii (core 4-linked) -> n-acetylneuraminate + keratan sulfate ii (core 4-linked), degradation product 1  (lysosome)
   Genes: Ctsa and Glb1 and Galns and Neu1